One subsystem of CP022561 (sDiegoMart/coralme), a genome-scale metabolic model of an organism or community that the file does not name: 68 reactions and 42 genes.
The model file names no subsystems; reactions are grouped by the subsystem or pathway that their identifiers have in BiGG, VMH, KEGG or MetaCyc, so a group may be only a fragment of its pathway.

- H2O + AMP -> Adenine + Alpha-D-Ribose 5-phosphate in the cytosol. AMP nucleosidase (EC 3.2.2.4), encoded by G_PA14_12490 [CHN49_24515].
- Adenine + 5-Phospho-alpha-D-ribose 1-diphosphate -> AMP + Diphosphate in the cytosol. Adenine phosphoribosyltransferase (EC 2.4.2.7, 2.4.2.8), encoded by G_PA14_44500 [CHN49_08300].
- Phosphate + Adenosine <-> Adenine + Alpha-D-Ribose 1-phosphate in the cytosol. Purine-nucleoside phosphorylase (Adenosine) (EC 2.4.2.1), encoded by G_PA14_44140 [CHN49_08390].
- Phosphate + Uridine <-> Uracil + Alpha-D-Ribose 1-phosphate in the cytosol. Pyrimidine-nucleoside phosphorylase (uracil) (EC 2.4.2.2, 2.4.2.3), encoded by G_PA14_44140 [CHN49_08390].
- Phosphate + Deoxyuridine <-> 2-Deoxy-D-ribose 1-phosphate + Uracil in the cytosol. Deoxyuridine phosphorylase (EC 2.4.2.4, 2.4.2.2, 2.4.2.3, 2.4.2.1), encoded by G_PA14_44140 [CHN49_08390].
- 5-Phospho-alpha-D-ribose 1-diphosphate + Uracil -> Diphosphate + UMP in the cytosol. Uracil phosphoribosyltransferase (EC 2.4.2.9), encoded by G_PA14_61470 [CHN49_03890] or G_PA14_05270 [CHN49_25665].
- H2O + UMP -> Phosphate + Uridine in the cytosol. 5'-nucleotidase (UMP) (EC 3.1.3.5), encoded by G_PA14_17450 [CHN49_21930].
- ATP + UMP <-> ADP + UDP in the cytosol. UMP kinase (EC 2.7.4.14, 2.7.4.22, 2.7.4.4), encoded by G_PA14_17080 [CHN49_22060].
- H2O + P1,P4-Bis(5'-adenosyl) tetraphosphate -> 2 ADP + 2 H+ in the cytosol. Ap4A hydrolase (EC 3.6.1.41), encoded by G_PA14_07700 [CHN49_02015].
- ATP + H2O + H+ -> Ammonium + ITP in the cytosol. ATP amine hydrolysis (spontaneous) (EC 3.5.4.18, 3.5.4.17), encoded by G_PA_s0001 [PA_s0001].
- H2O + ITP -> H+ + Diphosphate + IMP in the cytosol. Nucleoside triphosphate pyrophosphorylase (itp) (EC 3.6.1.-, 3.6.1.8, 3.6.1.9, 3.6.1.66), encoded by G_PA14_05050 [CHN49_26185].
- H2O + IMP -> Phosphate + Inosine in the cytosol. 5'-nucleotidase (IMP) (EC 3.1.3.5, 3.1.3.99), encoded by G_PA14_17450 [CHN49_21930].
- H2O + Inosine -> Hypoxanthine + D-Ribose in the cytosol. Inosine hydrolase (EC 3.2.2.1, 3.2.2.2, 3.2.2.8), encoded by G_PA14_01760 [CHN49_17155].
- H2O + Nicotinamide adenine dinucleotide + Hypoxanthine -> H+ + Nicotinamide adenine dinucleotide - reduced + Xanthine in the cytosol. Hypoxanthine dehydrogenase (EC 1.17.1.4), encoded by G_PA14_44740 [CHN49_08225] and G_PA14_44710 [CHN49_08230] and G_PA14_44760 [CHN49_08220].
- H2O + Nicotinamide adenine dinucleotide + Xanthine -> H+ + Nicotinamide adenine dinucleotide - reduced + Urate in the cytosol. Xanthine dehydrogenase (EC 1.17.1.4), encoded by G_PA14_44740 [CHN49_08225] and G_PA14_44710 [CHN49_08230] and G_PA14_44760 [CHN49_08220].
- 5-Phospho-alpha-D-ribose 1-diphosphate + Xanthine -> Diphosphate + Xanthosine 5'-phosphate in the cytosol. Xanthine phosphoribosyltransferase (EC 2.4.2.22, 2.4.2.8), encoded by G_PA14_61460 [CHN49_03895] or G_PA14_69940 [CHN49_27040].
- H2O + Xanthosine 5'-phosphate -> Phosphate + Xanthosine in the cytosol. 5'-nucleotidase (XMP) (EC 3.1.3.5), encoded by G_PA14_17450 [CHN49_21930].
- H2O + Xanthosine -> D-Ribose + Xanthine in the cytosol. Xanthosine hydrolase (EC 3.2.2.1), encoded by G_PA14_01760 [CHN49_17155].
- 5-Phospho-alpha-D-ribose 1-diphosphate + Hypoxanthine -> Diphosphate + IMP in the cytosol. Hypoxanthine phosphoribosyltransferase (Hypoxanthine) (EC 2.4.2.8), encoded by G_PA14_61460 [CHN49_03895].
- 2 H+ + Carbamate -> Ammonium + CO2 in the cytosol. Carbamate deaminase (EC 4.2.1.104, 3.5.1.110), encoded by G_PA_s0001 [PA_s0001].
- ATP + CMP <-> ADP + CDP in the cytosol. Cytidylate kinase (CMP) (EC 2.7.4.14, 2.7.4.25), encoded by G_PA14_23320 [CHN49_20820].
- ATP + CDP <-> ADP + CTP in the cytosol. Nucleoside-diphosphate kinase (ATP:CDP) (EC 2.7.4.6), encoded by G_PA14_14820 [CHN49_04455].
- H2O + CTP -> H+ + Diphosphate + CMP in the cytosol. Nucleoside triphosphate pyrophosphorylase (ctp) (EC 3.6.1.65, 3.6.1.8, 3.6.1.9), encoded by G_PA14_52160 [CHN49_21425].
- Reduced thioredoxin + CDP -> H2O + Oxidized thioredoxin + DCDP in the cytosol. Ribonucleoside-diphosphate reductase (CDP) (EC 1.17.4.1), encoded by G_PA14_49470 [CHN49_06110] and G_PA14_49460 [CHN49_06115] and G_PA14_69200 [CHN49_26780].
- ATP + DCMP <-> ADP + DCDP in the cytosol. Cytidylate kinase (dCMP) (EC 2.7.4.13, 2.7.4.14, 2.7.4.25), encoded by G_PA14_23320 [CHN49_20820].
- ATP + DCDP <-> ADP + DCTP in the cytosol. Nucleoside-diphosphate kinase (ATP:dCDP) (EC 2.7.4.6), encoded by G_PA14_14820 [CHN49_04455].
- H2O + H+ + DCTP -> Ammonium + DUTP in the cytosol. DCTP deaminase (EC 3.5.4.13, 3.6.1.23), encoded by G_PA14_19090 [CHN49_05730].
- H2O + DUTP -> H+ + Diphosphate + DUMP in the cytosol. DUTP diphosphatase (EC 3.6.1.-, 3.6.1.23, 3.6.1.9), encoded by G_PA14_70260 [CHN49_27150].
- H2O + DUMP -> Phosphate + Deoxyuridine in the cytosol. 5'-nucleotidase (dUMP) (EC 3.1.3.5, 3.1.3.89), encoded by G_PA14_17450 [CHN49_21930].
- DUMP + 5,10-Methylenetetrahydrofolate -> 7,8-Dihydrofolate + DTMP in the cytosol. Thymidylate synthase (EC 2.1.1.45), encoded by G_PA14_04480 [PA14_04480].
- ATP + DTMP <-> ADP + DTDP in the cytosol. DTMP kinase (EC 2.7.4.12, 2.7.4.13, 2.7.4.9), encoded by G_PA14_25740 [CHN49_19990].
- ATP + DTDP <-> ADP + DTTP in the cytosol. Nucleoside-diphosphate kinase (ATP:dTDP) (EC 2.7.4.6), encoded by G_PA14_14820 [CHN49_04455].
- H2O + DTMP -> Phosphate + Thymidine in the cytosol. 5'-nucleotidase (dTMP) (EC 3.1.3.35, 3.1.3.5, 3.1.3.89), encoded by G_PA14_17450 [CHN49_21930].
- ATP + DUDP <-> ADP + DUTP in the cytosol. Nucleoside-diphosphate kinase (ATP:dUDP) (EC 2.7.4.6), encoded by G_PA14_14820 [CHN49_04455].
- ATP + DAMP <-> ADP + DADP in the cytosol. Deoxyadenylate kinase (EC 2.7.4.11, 2.7.4.13, 2.7.4.3), encoded by G_PA14_16700 [CHN49_22225].
- ATP + DADP <-> ADP + DATP in the cytosol. Nucleoside-diphosphate kinase (ATP:dADP) (EC 2.7.4.6), encoded by G_PA14_14820 [CHN49_04455].
- 2 GTP -> 2 Diphosphate + Cyclic diguanosine monophosphate in the cytosol. Diguanylate cyclase (EC 2.7.7.65), encoded by G_PA14_16500 [CHN49_22285] or G_PA14_42220 [CHN49_16350] or G_PA14_49890 [CHN49_23850].
- H2O + H+ + GTP -> Ammonium + XTP in the cytosol. GTP amine hydrolysis (spontaneous), encoded by G_PA_s0001 [PA_s0001].
- H2O + XTP -> H+ + Diphosphate + Xanthosine 5'-phosphate in the cytosol. Nucleoside triphosphate pyrophosphorylase (xtp) (EC 3.6.1.-, 3.6.1.66), encoded by G_PA14_05050 [CHN49_26185].
- GTP -> Diphosphate + 3',5'-Cyclic GMP in the cytosol. Guanylate cyclase (EC 4.6.1.1, 4.6.1.2, 2.7.7.65), encoded by G_PA14_45930 [CHN49_00690] or G_PA14_42220 [CHN49_16350] or G_PA14_16500 [CHN49_22285] or G_PA14_49890 [CHN49_23850].
- H2O + 3',5'-Cyclic GMP -> H+ + GMP in the cytosol. 3',5'-cyclic-nucleotide phosphodiesterase (EC 3.1.4.35, 3.1.4.17), encoded by G_PA14_53140 [CHN49_20870] or G_PA14_56790 [CHN49_04785].
- ATP + GMP <-> ADP + GDP in the cytosol. Guanylate kinase (GMP:ATP) (EC 2.7.4.8), encoded by G_PA14_70440 [CHN49_27190].
- H2O + GMP -> Phosphate + Guanosine in the cytosol. 5'-nucleotidase (GMP) (EC 3.1.3.5), encoded by G_PA14_17450 [CHN49_21930].
- H2O + H+ + Guanine -> Ammonium + Xanthine in the cytosol. Guanine deaminase (EC 3.5.4.3), encoded by G_PA14_44770 [CHN49_08215].
- 5-Phospho-alpha-D-ribose 1-diphosphate + Guanine -> Diphosphate + GMP in the cytosol. Guanine phosphoribosyltransferase (EC 2.4.2.22, 2.4.2.7, 2.4.2.8), encoded by G_PA14_61460 [CHN49_03895].
- H2O + 5-Phosphoguanylyl(3->5)guanosine -> H+ + 2 GMP in the cytosol. Linear diguanylate phosphodiesterase, encoded by G_PA14_60870 [CHN49_03500].
- ATP + GDP <-> ADP + GTP in the cytosol. Nucleoside-diphosphate kinase (ATP:GDP) (EC 2.7.4.6), encoded by G_PA14_14820 [CHN49_04455].
- ATP + UDP <-> ADP + UTP in the cytosol. Nucleoside-diphosphate kinase (ATP:UDP) (EC 2.7.4.6), encoded by G_PA14_14820 [CHN49_04455].
- H2O + UTP -> H+ + Diphosphate + UMP in the cytosol. Nucleoside triphosphate pyrophosphorylase (utp) (EC 3.6.1.8, 3.6.1.9), encoded by G_PA14_52160 [CHN49_21425] or G_PA14_58110 [CHN49_04910].
- ATP + H+ + Nicotinate D-ribonucleotide <-> Diphosphate + Deamino-NAD+ in the cytosol. Nicotinate-nucleotide adenylyltransferase (EC 2.7.7.1, 2.7.7.18), encoded by G_PA14_12020 [CHN49_24670].
- H2O + DCMP -> Phosphate + Deoxycytidine in the cytosol. 5'-nucleotidase (dCMP) (EC 3.1.3.5, 3.1.3.89), encoded by G_PA14_17450 [CHN49_21930].
- H2O + CMP -> Phosphate + Cytidine in the cytosol. 5'-nucleotidase (CMP) (EC 3.1.3.5, 3.1.3.91), encoded by G_PA14_17450 [CHN49_21930].
- H2O + DAMP -> Phosphate + Deoxyadenosine in the cytosol. 5'-nucleotidase (dAMP) (EC 3.1.3.5, 3.1.3.89), encoded by G_PA14_17450 [CHN49_21930].
- H2O + H+ + Deoxyadenosine -> Ammonium + Deoxyinosine in the cytosol. Deoxyadenosine deaminase (EC 3.5.4.4), encoded by G_PA14_01830 [CHN49_03060].
- H2O + AMP -> Phosphate + Adenosine in the cytosol. 5'-nucleotidase (AMP) (EC 3.1.3.5), encoded by G_PA14_17450 [CHN49_21930].
- H2O + H+ + Adenosine -> Ammonium + Inosine in the cytosol. Adenosine deaminase (EC 3.5.4.4), encoded by G_PA14_01830 [CHN49_03060].
- ATP + H2O -> H+ + AMP + Diphosphate in the cytosol. Nucleoside triphosphate pyrophosphorylase (atp) (EC 3.6.1.8, 3.6.1.9), encoded by G_PA14_52160 [CHN49_21425].
- Nicotinamide adenine dinucleotide - reduced + Peroxyaminoacrylate -> H2O + Nicotinamide adenine dinucleotide + 3-Aminoacrylate in the cytosol. Peroxyaminoacrylate reductase, encoded by G_PA14_70480 [CHN49_27230].
- H2O + H+ + 3-Aminoacrylate -> Ammonium + Malonate semialdehyde in the cytosol. 3-aminoacrylate hydrolase (EC 3.5.1.-), encoded by G_PA14_24610 [CHN49_18380].
- ADP + Reduced thioredoxin -> H2O + DADP + Oxidized thioredoxin in the cytosol. Ribonucleoside-diphosphate reductase (ADP) (EC 1.17.4.1), encoded by G_PA14_49470 [CHN49_06110] and G_PA14_49460 [CHN49_06115] and G_PA14_69200 [CHN49_26780].
- GDP + Reduced thioredoxin -> H2O + DGDP + Oxidized thioredoxin in the cytosol. Ribonucleoside-diphosphate reductase (GDP) (EC 1.17.4.1), encoded by G_PA14_49470 [CHN49_06110] and G_PA14_49460 [CHN49_06115] and G_PA14_69200 [CHN49_26780].
- ATP + DGMP <-> ADP + DGDP in the cytosol. Deoxyguanylate kinase (dGMP:ATP) (EC 2.7.4.12, 2.7.4.13, 2.7.4.8), encoded by G_PA14_70440 [CHN49_27190].
- ATP + DGDP <-> ADP + DGTP in the cytosol. Nucleoside-diphosphate kinase (ATP:dGDP) (EC 2.7.4.6), encoded by G_PA14_14820 [CHN49_04455].
- H2O + DGTP -> Inorganic triphosphate + Deoxyguanosine in the cytosol. Nucleoside triphosphate tripolyhydrolase (EC 3.1.5.1), encoded by G_PA14_24730 [CHN49_19210].
- H2O + DGTP -> H+ + Diphosphate + DGMP in the cytosol. Nucleoside triphosphate pyrophosphorylase (dgtp) (EC 3.6.1.-, 3.6.1.19, 3.6.1.9, 3.6.1.8), encoded by G_PA14_52160 [CHN49_21425].
- H2O + DGMP -> Phosphate + Deoxyguanosine in the cytosol. 5'-nucleotidase (dGMP) (EC 3.1.3.5, 3.1.3.89), encoded by G_PA14_17450 [CHN49_21930].
- UDP + Reduced thioredoxin -> H2O + Oxidized thioredoxin + DUDP in the cytosol. Ribonucleoside-diphosphate reductase (UDP) (EC 1.17.4.1), encoded by G_PA14_49470 [CHN49_06110] and G_PA14_49460 [CHN49_06115] and G_PA14_69200 [CHN49_26780].
- H2O + GTP -> H+ + Diphosphate + GMP in the cytosol. Nucleoside triphosphate pyrophosphorylase (gtp) (EC 3.6.1.-, 3.6.1.8, 3.6.1.9), encoded by G_PA14_52160 [CHN49_21425].

Subsystem: Nucleotide Salvage Pathway